One subsystem of AGORA 1.03 Leptotrichia buccalis C-1013-b, a genome-scale metabolic model of Leptotrichia buccalis C-1013-b: 8 reactions and 8 genes.

reaction | equation | compartment | EC | gene rule | PMID
Phosphoacetylglucosamine Mutase | N-acetyl-D-glucosamine 6-phosphate(2-) <-> N-Acetyl-D-glucosamine 1-phosphate | cytosol | 5.4.2.3 | g.1972.peg.2195 | -
UDP-N-Acetylglucosamine Diphosphorylase | N-Acetyl-D-glucosamine 1-phosphate + H+ + UTP -> Diphosphate + UDP-N-acetyl-alpha-D-glucosamine(2-) | cytosol | 2.7.7.23 | 523794.5.peg.2041 | -
UDP-N-Acetylglucosamine 4-Epimerase | UDP-N-acetyl-alpha-D-glucosamine(2-) <-> UDP-N-acetyl-D-galactosamine(2-) | cytosol | 5.1.3.2, 5.1.3.7 | g.1972.peg.1386 | -
UDP-N-acetylglucosamine acyltransferase | (R)-3-Hydroxytetradecanoyl-[acyl-carrier protein] + UDP-N-acetyl-alpha-D-glucosamine(2-) <-> acyl carrier protein + UDP-3-O-(3-hydroxytetradecanoyl)-N-acetylglucosamine | cytosol | 2.3.1.129 | g.1972.peg.513 | -
UDP-N-acetylglucosamine 1-carboxyvinyltransferase (EC 2.5.1.7) | Phosphoenolpyruvate + UDP-N-acetyl-alpha-D-glucosamine(2-) <-> phosphate + UDP-N-acetyl-3-O-(1-carboxyvinyl)-D-glucosamine | cytosol | 2.5.1.7 | g.1972.peg.1010 | -
N-Acetylglucosamine-6-Phosphate Deacetylase | N-acetyl-D-glucosamine 6-phosphate(2-) + H2O -> acetate + D-Glucosamine 6-phosphate | cytosol | 3.5.1.25 | g.1972.peg.1189 | -
Glucosamine-6-Phosphate Deaminase | D-Glucosamine 6-phosphate + H2O -> D-Fructose 6-phosphate + Ammonium | cytosol | 3.5.99.6 | g.1972.peg.1070 | -
Glutamine-Fructose-6-Phosphate Transaminase | D-Fructose 6-phosphate + L-glutamine -> D-Glucosamine 6-phosphate + L-glutamate(1-) | cytosol | 2.6.1.16 | 523794.5.peg.2102 | -

Genes: g.1972.peg.2195, g.1972.peg.1189, g.1972.peg.1070, 523794.5.peg.2102, g.1972.peg.1386, g.1972.peg.513, g.1972.peg.1010, 523794.5.peg.2041

Subsystem: Aminosugar metabolism